AGORA2 Streptococcus sp GMD5S: Glycerophospholipid metabolism
Organism: Streptococcus sp GMD5S
117 reactions and 14 genes.

reaction | equation | compartment | EC | gene rule | PMID
AIHPDCOATA: 14-methyl-hexa-decanoyl-ACP[acyl-carrier-protein] transferase | 14-methyl-hexa-decanoyl-ACP + Coenzyme A <=> acyl carrier protein + fa12coa,Anteiso-C17:0 CoA Anteisoheptadecanoyl-CoA | cytosol | 2.3.1.180 | GMD5S_RS0200105 | -
2MBCOATA: 2-methylbutanoyl-CoA[acyl-carrier-protein] transferase | 2-methylbutanoyl-CoA(4-) + acyl carrier protein <=> 2-methylbutanoyl-ACP,2-methylbutyryl-ACP + Coenzyme A | cytosol | 2.3.1.180 | GMD5S_RS0200105 | -
AIPDCOATA: 12-methyl-tetra-decanoyl-ACP[acyl-carrier-protein] transferase | 12-methyl-tetra-decanoyl-ACP + Coenzyme A <=> acyl carrier protein + fa4coa,Anteiso-C15:0 CoA Anteisopentadecanoyl-CoA | cytosol | 2.3.1.180 | GMD5S_RS0200105 | -
IBCOATA: 2-methylpropionyl-CoA[acyl-carrier-protein] transferase | acyl carrier protein + isobutyryl-CoA(4-) <=> 2-methylpropionyl-ACP,isobutyryl-ACP + Coenzyme A | cytosol | 2.3.1.180 | GMD5S_RS0200105 | -
IHDCOATA: 14-methyl-pentadecanoyl-ACP[acyl-carrier-protein] transferase | 14-methyl-pentadecanoyl-ACP + Coenzyme A <=> acyl carrier protein + fa6coa,Iso-C16:0 CoA Isohexadecanoyl-CoA | cytosol | 2.3.1.180 | GMD5S_RS0200105 | -
IHPDCOATA: 15-methyl-hexa-decanoyl-ACP[acyl-carrier-protein] transferase | 15-methyl-hexa-decanoyl-ACP + Coenzyme A <=> acyl carrier protein + fa11coa, Iso-C17:0 CoA Isoheptadecanoyl-CoA | cytosol | 2.3.1.180 | GMD5S_RS0200105 | -
IPDCOATA: 13-methyl-tetra-decanoyl-ACP[acyl-carrier-protein] transferase | 13-methyl-tetra-decanoyl-ACP + Coenzyme A <=> acyl carrier protein + fa3coa,Iso-C15:0 CoA Isopentadecanoyl-CoA | cytosol | 2.3.1.180 | GMD5S_RS0200105 | -
ITDCOATA: 12-methyl-tridecanoyl-ACP[acyl-carrier-protein] transferase | 12-methyl-tridecanoyl-ACP + Coenzyme A <=> acyl carrier protein + fa1coa,Iso-C14:0 CoA Isotetradecanoyl-CoA | cytosol | 2.3.1.180 | GMD5S_RS0200105 | -
IVCOATA: 3-methylbutanoyl-CoA[acyl-carrier-protein] transferase | acyl carrier protein + Isovaleryl-CoA <=> 3-methylbutanoyl-ACP,isovaleryl-ACP + Coenzyme A | cytosol | 2.3.1.180 | GMD5S_RS0200105 | -
PMTCOATA: hexadecanoyl-ACP[acyl-carrier-protein] transferase | Coenzyme A + Palmitoyl-ACP (n-C16:0ACP) <=> acyl carrier protein + Palmitoyl-CoA (n-C16:0CoA) | cytosol | 2.3.1.180 | GMD5S_RS0200105 | -
STCOATA: stearyl-ACP[acyl-carrier-protein] transferase | Coenzyme A + Octadecanoyl-ACP (n-C18:0ACP) <=> acyl carrier protein + Stearoyl-CoA (n-C18:0CoA) | cytosol | 2.3.1.180 | GMD5S_RS0200105 | -
TDCOATA: tetradecanoyl-ACP[acyl-carrier-protein] transferase | Coenzyme A + Myristoyl-ACP (n-C14:0ACP) <=> acyl carrier protein + Tetradecanoyl-CoA (n-C14:0CoA) | cytosol | 2.3.1.180 | GMD5S_RS0200105 | -
ACOAAGPAT140: myristoyl-1-acylglycerol-3-phosphate O-acyltransferase | 1-tetradecanoyl-sn-glycerol 3-phosphate + Tetradecanoyl-CoA (n-C14:0CoA) => Coenzyme A + 1,2-ditetradecanoyl-sn-glycerol 3-phosphate | cytosol | 2.3.1.51 | GMD5S_RS0206425 | -
DASYN140: CDP-diacylglycerol synthetase (n-C14:0) | CTP + proton + 1,2-ditetradecanoyl-sn-glycerol 3-phosphate => CDP-1,2-ditetradecanoylglycerol + Diphosphate | cytosol | 2.7.7.41 | GMD5S_RS0200885 | -
PGSA140: Phosphatidylglycerol synthase (n-C14:0) | CDP-1,2-ditetradecanoylglycerol + Glycerol 3-phosphate => CMP + proton + Phosphatidylglycerophosphate (ditetradecanoyl, n-C14:0) | cytosol | 2.7.8.5 | GMD5S_RS0208685 | -
PGPP140: phosphatidylglycerol phosphate phosphatase (n-C14:0) | Water + Phosphatidylglycerophosphate (ditetradecanoyl, n-C14:0) => Phosphatidylglycerol (ditetradecanoyl, n-C14:0) + hydrogenphosphate | cytosol | 3.1.3.27 | GMD5S_RS0200720 | -
CLPNS140: myristoyl-cardiolipin synthase | 2 Phosphatidylglycerol (ditetradecanoyl, n-C14:0) <=> cardiolipin (tetratetradecanoyl, n-C14:0) + Glycerol | cytosol | 2.7.8.- | GMD5S_RS0201130 | -
CLPNS160: palmitoyl-cardiolipin synthase | 2 Phosphatidylglycerol (dihexadecanoyl, n-C16:0) <=> cardiolipin (tetrahexadecanoyl, n-C16:0) + Glycerol | cytosol | 2.7.8.- | GMD5S_RS0201130 | -
CLPNS180: stearoyl-cardiolipin synthase | 2 Phosphatidylglycerol (dioctadecanoyl, n-C18:0) <=> cardiolipin (tetraoctadecanoyl, n-C18:0) + Glycerol | cytosol | 2.7.8.- | GMD5S_RS0201130 | -
CLPNSAI15: anteisopentadecanoyl-cardiolipin synthase | 2 Phosphatidylglycerol (12-methyl-tetradecanoyl, anteiso-C15) <=> cardiolipin (12-methyl-tetradecanoyl, anteiso-C15) + Glycerol | cytosol | 2.7.8.- | GMD5S_RS0201130 | -
CLPNSAI17: anteisoheptadecanoyl-cardiolipin synthase | 2 Phosphatidylglycerol (14-methyl-hexadecanoyl, anteiso-C17) <=> cardiolipin (14-methyl-hexadecanoyl, anteiso-C17) + Glycerol | cytosol | 2.7.8.- | GMD5S_RS0201130 | -
CLPNSI14: isotetradecanoyl-cardiolipin synthase | 2 Phosphatidylglycerol (12-methyltridecanoyl, iso-C14) <=> cardiolipin (12-methyl-tridecanoyl, iso-C14) + Glycerol | cytosol | 2.7.8.- | GMD5S_RS0201130 | -
CLPNSI15: isopentadecanoyl-cardiolipin synthase | 2 Phosphatidylglycerol (13-methyltetradecanoyl, iso-C15) <=> cardiolipin (13-methyl-tetradecanoyl, iso-C15) + Glycerol | cytosol | 2.7.8.- | GMD5S_RS0201130 | -
CLPNSI16: isohexadecanoyl-cardiolipin synthase | 2 Phosphatidylglycerol (14-methylpentadecanoyl, iso-C16) <=> cardiolipin (14-methyl-pentadecanoyl, iso-C16) + Glycerol | cytosol | 2.7.8.- | GMD5S_RS0201130 | -
CLPNSI17: isoheptadecanoyl-cardiolipin synthase | 2 Phosphatidylglycerol (15-methyl-hexadecanoyl, iso-C17) <=> cardiolipin (15-methyl-hexadecanoyl, iso-C17) + Glycerol | cytosol | 2.7.8.- | GMD5S_RS0201130 | -
GLYK: Glycerol Kinase | ATP + Glycerol => ADP + Glycerol 3-phosphate + proton | cytosol | 2.7.1.30 | GMD5S_RS0207575 | -
G3PAT120: glycerol-3-phosphate acyltransferase (C12:0) | Dodecanoyl-ACP (n-C12:0ACP) + Glycerol 3-phosphate => 1-acyl-sn-glycerol 3-phosphate(2-) + acyl carrier protein | cytosol | 2.3.1.15 | GMD5S_RS0209210 and GMD5S_RS0206590 | -
AGPAT120: 1-tetradecanoyl-sn-glycerol 3-phosphate O-acyltransferase (n-C12:0) | 1-acyl-sn-glycerol 3-phosphate(2-) + Dodecanoyl-ACP (n-C12:0ACP) => acyl carrier protein + 1,2-didodecanoyl-sn-glycerol 3-phosphate | cytosol | 2.3.1.51 | GMD5S_RS0206425 | -
DASYN120: CDP-diacylglycerol synthetase (n-C12:0) | CTP + proton + 1,2-didodecanoyl-sn-glycerol 3-phosphate => CDP-1,2-didodecanoylglycerol + Diphosphate | cytosol | 2.7.7.41 | GMD5S_RS0200885 | -
PGSA120: Phosphatidylglycerol synthase (n-C12:0) | CDP-1,2-didodecanoylglycerol + Glycerol 3-phosphate => CMP + proton + Phosphatidylglycerophosphate (didodecanoyl, n-C12:0) | cytosol | 2.7.8.5 | GMD5S_RS0208685 | -
PGPP120: phosphatidylglycerol phosphate phosphatase (n-C14:0) | Water + Phosphatidylglycerophosphate (didodecanoyl, n-C12:0) => Phosphatidylglycerol (didodecanoyl, n-C12:0) + hydrogenphosphate | cytosol | 3.1.3.27 | GMD5S_RS0200720 | -
G3PAT140: glycerol-3-phosphate acyltransferase (C14:0) | Glycerol 3-phosphate + Myristoyl-ACP (n-C14:0ACP) => 1-tetradecanoyl-sn-glycerol 3-phosphate + acyl carrier protein | cytosol | 2.3.1.15 | GMD5S_RS0209210 and GMD5S_RS0206590 | -
AGPAT140: 1-tetradecanoyl-sn-glycerol 3-phosphate O-acyltransferase (n-C14:0) | 1-tetradecanoyl-sn-glycerol 3-phosphate + Myristoyl-ACP (n-C14:0ACP) => acyl carrier protein + 1,2-ditetradecanoyl-sn-glycerol 3-phosphate | cytosol | 2.3.1.51 | GMD5S_RS0206425 | -
G3PAT141: glycerol-3-phosphate acyltransferase (C14:1) | Glycerol 3-phosphate + cis-tetradec-7-enoyl-[acyl-carrier protein] (n-C14:1) => 1-tetradec-7-enoyl-sn-glycerol 3-phosphate + acyl carrier protein | cytosol | 2.3.1.15 | GMD5S_RS0206590 and GMD5S_RS0209210 | -
AGPAT141: 1-tetradec-7-enoyl-sn-glycerol 3-phosphate O-acyltransferase (n-C14:1) | 1-tetradec-7-enoyl-sn-glycerol 3-phosphate + cis-tetradec-7-enoyl-[acyl-carrier protein] (n-C14:1) => acyl carrier protein + 1,2-ditetradec-7-enoyl-sn-glycerol 3-phosphate | cytosol | 2.3.1.51 | GMD5S_RS0206425 | -
DASYN141: CDP-diacylglycerol synthetase (n-C14:1) | CTP + proton + 1,2-ditetradec-7-enoyl-sn-glycerol 3-phosphate => CDP-1,2-ditetradec-7-enoylglycerol + Diphosphate | cytosol | 2.7.7.41 | GMD5S_RS0200885 | -
PGSA141: Phosphatidylglycerol synthase (n-C14:1) | CDP-1,2-ditetradec-7-enoylglycerol + Glycerol 3-phosphate => CMP + proton + Phosphatidylglycerophosphate (ditetradec-7-enoyl, n-C14:1) | cytosol | 2.7.8.5 | GMD5S_RS0208685 | -
PGPP141: phosphatidylglycerol phosphate phosphatase (n-C14:1) | Water + Phosphatidylglycerophosphate (ditetradec-7-enoyl, n-C14:1) => Phosphatidylglycerol (ditetradec-7-enoyl, n-C14:1) + hydrogenphosphate | cytosol | 3.1.3.27 | GMD5S_RS0200720 | -
G3PAT160: glycerol-3-phosphate acyltransferase (C16:0) | Glycerol 3-phosphate + Palmitoyl-ACP (n-C16:0ACP) => 1-hexadecanoyl-sn-glycerol 3-phosphate + acyl carrier protein | cytosol | 2.3.1.15 | GMD5S_RS0206590 and GMD5S_RS0209210 | -
ACOAAGPAT160: palmitoyl-1-acylglycerol-3-phosphate O-acyltransferase | 1-hexadecanoyl-sn-glycerol 3-phosphate + Palmitoyl-CoA (n-C16:0CoA) => Coenzyme A + 1,2-dihexadecanoyl-sn-glycerol 3-phosphate | cytosol | 2.3.1.51 | GMD5S_RS0206425 | -
DASYN160: CDP-diacylglycerol synthetase (n-C16:0) | CTP + proton + 1,2-dihexadecanoyl-sn-glycerol 3-phosphate => CDP-1,2-dihexadecanoylglycerol + Diphosphate | cytosol | 2.7.7.41 | GMD5S_RS0200885 | -
PGSA160: Phosphatidylglycerol synthase (n-C16:0) | CDP-1,2-dihexadecanoylglycerol + Glycerol 3-phosphate => CMP + proton + Phosphatidylglycerophosphate (dihexadecanoyl, n-C16:0) | cytosol | 2.7.8.5 | GMD5S_RS0208685 | -
PGPP160: phosphatidylglycerol phosphate phosphatase (n-C16:0) | Water + Phosphatidylglycerophosphate (dihexadecanoyl, n-C16:0) => Phosphatidylglycerol (dihexadecanoyl, n-C16:0) + hydrogenphosphate | cytosol | 3.1.3.27 | GMD5S_RS0200720 | -
AGPAT160: 1-hexadecanoyl-sn-glycerol 3-phosphate O-acyltransferase (n-C16:0) | 1-hexadecanoyl-sn-glycerol 3-phosphate + Palmitoyl-ACP (n-C16:0ACP) => acyl carrier protein + 1,2-dihexadecanoyl-sn-glycerol 3-phosphate | cytosol | 2.3.1.51 | GMD5S_RS0206425 | -
G3PAT161: glycerol-3-phosphate acyltransferase (C16:1) | Glycerol 3-phosphate + cis-hexadec-9-enoyl-[acyl-carrier protein] (n-C16:1) => 1-hexadec-9-enoyl-sn-glycerol 3-phosphate + acyl carrier protein | cytosol | 2.3.1.15 | GMD5S_RS0206590 and GMD5S_RS0209210 | -
AGPAT161: 1-hexadec-7-enoyl-sn-glycerol 3-phosphate O-acyltransferase (n-C16:1) | 1-hexadec-9-enoyl-sn-glycerol 3-phosphate + cis-hexadec-9-enoyl-[acyl-carrier protein] (n-C16:1) => acyl carrier protein + 1,2-dihexadec-9-enoyl-sn-glycerol 3-phosphate | cytosol | 2.3.1.51 | GMD5S_RS0206425 | -
DASYN161: CDP-diacylglycerol synthetase (n-C16:1) | CTP + proton + 1,2-dihexadec-9-enoyl-sn-glycerol 3-phosphate => CDP-1,2-dihexadec-9-enoylglycerol + Diphosphate | cytosol | 2.7.7.41 | GMD5S_RS0200885 | -
PGSA161: Phosphatidylglycerol synthase (n-C16:1) | CDP-1,2-dihexadec-9-enoylglycerol + Glycerol 3-phosphate => CMP + proton + Phosphatidylglycerophosphate (dihexadec-9-enoyl, n-C16:1) | cytosol | 2.7.8.5 | GMD5S_RS0208685 | -
PGPP161: phosphatidylglycerol phosphate phosphatase (n-C16:1) | Water + Phosphatidylglycerophosphate (dihexadec-9-enoyl, n-C16:1) => Phosphatidylglycerol (dihexadec-9-enoyl, n-C16:1) + hydrogenphosphate | cytosol | 3.1.3.27 | GMD5S_RS0200720 | -
G3PAT180: glycerol-3-phosphate acyltransferase (C18:0) | Glycerol 3-phosphate + Octadecanoyl-ACP (n-C18:0ACP) => 1-octadecanoyl-sn-glycerol 3-phosphate + acyl carrier protein | cytosol | 2.3.1.15 | GMD5S_RS0209210 and GMD5S_RS0206590 | -
ACOAAGPAT180: stearoyl-1-acylglycerol-3-phosphate O-acyltransferase | 1-octadecanoyl-sn-glycerol 3-phosphate + Stearoyl-CoA (n-C18:0CoA) => Coenzyme A + 1,2-dioctadecanoyl-sn-glycerol 3-phosphate | cytosol | 2.3.1.51 | GMD5S_RS0206425 | -
DASYN180: CDP-diacylglycerol synthetase (n-C18:0) | CTP + proton + 1,2-dioctadecanoyl-sn-glycerol 3-phosphate => CDP-1,2-dioctadecanoylglycerol + Diphosphate | cytosol | 2.7.7.41 | GMD5S_RS0200885 | -
PGSA180: Phosphatidylglycerol synthase (n-C18:0) | CDP-1,2-dioctadecanoylglycerol + Glycerol 3-phosphate => CMP + proton + Phosphatidylglycerophosphate (dioctadecanoyl, n-C18:0) | cytosol | 2.7.8.5 | GMD5S_RS0208685 | -
PGPP180: phosphatidylglycerol phosphate phosphatase (n-C18:0) | Water + Phosphatidylglycerophosphate (dioctadecanoyl, n-C18:0) => Phosphatidylglycerol (dioctadecanoyl, n-C18:0) + hydrogenphosphate | cytosol | 3.1.3.27 | GMD5S_RS0200720 | -
PSSA180: Phosphatidylserine syntase (n-C18:0) | CDP-1,2-dioctadecanoylglycerol + L-serine => CMP + proton + phosphatidylserine (dioctadecanoyl, n-C18:0) | cytosol | 2.7.8.8 | - | -
PSD180: Phosphatidylserine decarboxylase (n-C18:0) | proton + phosphatidylserine (dioctadecanoyl, n-C18:0) => Carbon dioxide + phosphatidylethanolamine (dioctadecanoyl, n-C18:0) | cytosol | 4.1.1.65 | - | -
AGPAT180: 1-octadecanoyl-sn-glycerol 3-phosphate O-acyltransferase (n-C18:0) | 1-octadecanoyl-sn-glycerol 3-phosphate + Octadecanoyl-ACP (n-C18:0ACP) => acyl carrier protein + 1,2-dioctadecanoyl-sn-glycerol 3-phosphate | cytosol | 2.3.1.51 | GMD5S_RS0206425 | -
G3PAT181: glycerol-3-phosphate acyltransferase (C18:1) | Glycerol 3-phosphate + cis-octadec-11-enoyl-[acyl-carrier protein] (n-C18:1) => 1-octadec-11-enoyl-sn-glycerol 3-phosphate + acyl carrier protein | cytosol | 2.3.1.15 | GMD5S_RS0209210 and GMD5S_RS0206590 | -
AGPAT181: 1-octadec-7-enoyl-sn-glycerol 3-phosphate O-acyltransferase (n-C18:1) | 1-octadec-11-enoyl-sn-glycerol 3-phosphate + cis-octadec-11-enoyl-[acyl-carrier protein] (n-C18:1) => acyl carrier protein + 1,2-dioctadec-11-enoyl-sn-glycerol 3-phosphate | cytosol | 2.3.1.51 | GMD5S_RS0206425 | -
DASYN181: CDP-diacylglycerol synthetase (n-C18:1) | CTP + proton + 1,2-dioctadec-11-enoyl-sn-glycerol 3-phosphate => CDP-1,2-dioctadec-11-enoylglycerol + Diphosphate | cytosol | 2.7.7.41 | GMD5S_RS0200885 | -
PGSA181: Phosphatidylglycerol synthase (n-C18:1) | CDP-1,2-dioctadec-11-enoylglycerol + Glycerol 3-phosphate => CMP + proton + Phosphatidylglycerophosphate (dioctadec-11-enoyl, n-C18:1) | cytosol | 2.7.8.5 | GMD5S_RS0208685 | -
PGPP181: phosphatidylglycerol phosphate phosphatase (n-C18:1) | Water + Phosphatidylglycerophosphate (dioctadec-11-enoyl, n-C18:1) => Phosphatidylglycerol (dioctadec-11-enoyl, n-C18:1) + hydrogenphosphate | cytosol | 3.1.3.27 | GMD5S_RS0200720 | -
G3PATAI15: anteisopentadecanoyl-glycerol-3-phosphate O-acyltransferase | fa4coa,Anteiso-C15:0 CoA Anteisopentadecanoyl-CoA + Glycerol 3-phosphate + proton => 1-anteisopentadecanoyl-sn-glycerol 3-phosphate (12-methyl-tetradecanoyl, anteiso-C15) + Coenzyme A | cytosol | 2.3.1.15 | GMD5S_RS0206590 and GMD5S_RS0209210 | -
ACOAAGPATAI15: anteisopentadecanoyl-1-acylglycerol-3-phosphate O-acyltransferase | 1-anteisopentadecanoyl-sn-glycerol 3-phosphate (12-methyl-tetradecanoyl, anteiso-C15) + fa4coa,Anteiso-C15:0 CoA Anteisopentadecanoyl-CoA => Coenzyme A + proton + 1,2-dianteisopentadecanoyl-sn-glycerol 3-phosphate (12-methyl-tetradecanoyl, anteiso-C15) | cytosol | 2.3.1.51 | GMD5S_RS0206425 | -
DASYNAI15: anteisopentadecanoyl-phosphatidate cytidylyltransferase | CTP + proton + 1,2-dianteisopentadecanoyl-sn-glycerol 3-phosphate (12-methyl-tetradecanoyl, anteiso-C15) => CDP-1,2-dianteisopentadecanoylglycerol (12-methyl-tetradecanoyl, anteiso-C15) + Diphosphate | cytosol | 2.7.7.41 | GMD5S_RS0200885 | -
PGSAAI15: anteisopentadecanoyl-CDPdiacylglycerolsn-glycerol-3-phosphate 3-phosphatidyltransferase | CDP-1,2-dianteisopentadecanoylglycerol (12-methyl-tetradecanoyl, anteiso-C15) + Glycerol 3-phosphate => CMP + proton + Phosphatidylglycerophosphate (12-methyl-tetradecanoyl, anteiso-C15) | cytosol | 2.7.8.5 | GMD5S_RS0208685 | -
PGPPAI15: anteisopentadecanoyl-Phosphatidylglycerophosphate phosphohydrolase | Water + Phosphatidylglycerophosphate (12-methyl-tetradecanoyl, anteiso-C15) => Phosphatidylglycerol (12-methyl-tetradecanoyl, anteiso-C15) + hydrogenphosphate | cytosol | 3.1.3.27 | GMD5S_RS0200720 | -
G3PATAI17: anteisoheptadecanoyl-glycerol-3-phosphate O-acyltransferase | fa12coa,Anteiso-C17:0 CoA Anteisoheptadecanoyl-CoA + Glycerol 3-phosphate => 1-anteisoheptadecanoyl-sn-glycerol 3-phosphate (14-methyl-hexadecanoyl, anteiso-C17) + Coenzyme A | cytosol | 2.3.1.15 | GMD5S_RS0206590 and GMD5S_RS0209210 | -
ACOAAGPATAI17: anteisoheptadecanoyl-1-acylglycerol-3-phosphate O-acyltransferase | 1-anteisoheptadecanoyl-sn-glycerol 3-phosphate (14-methyl-hexadecanoyl, anteiso-C17) + fa12coa,Anteiso-C17:0 CoA Anteisoheptadecanoyl-CoA => Coenzyme A + 1,2-dianteisoheptadecanoyl-sn-glycerol 3-phosphate (14-methyl-hexadecanoyl, anteiso-C17) | cytosol | 2.3.1.51 | GMD5S_RS0206425 | -
DASYNAI17: anteisoheptadecanoyl-phosphatidate cytidylyltransferase | CTP + proton + 1,2-dianteisoheptadecanoyl-sn-glycerol 3-phosphate (14-methyl-hexadecanoyl, anteiso-C17) => CDP-1,2-dianteisoheptadecanoylglycerol (14-methyl-hexadecanoyl, anteiso-C17) + Diphosphate | cytosol | 2.7.7.41 | GMD5S_RS0200885 | -
PGSAAI17: anteisoheptadecanoyl-CDPdiacylglycerolsn-glycerol-3-phosphate 3-phosphatidyltransferase | CDP-1,2-dianteisoheptadecanoylglycerol (14-methyl-hexadecanoyl, anteiso-C17) + Glycerol 3-phosphate => CMP + proton + Phosphatidylglycerophosphate (14-methyl-hexadecanoyl, anteiso-C17) | cytosol | 2.7.8.5 | GMD5S_RS0208685 | -
PGPPAI17: anteisoheptadecanoyl-Phosphatidylglycerophosphate phosphohydrolase | Water + Phosphatidylglycerophosphate (14-methyl-hexadecanoyl, anteiso-C17) => Phosphatidylglycerol (14-methyl-hexadecanoyl, anteiso-C17) + hydrogenphosphate | cytosol | 3.1.3.27 | GMD5S_RS0200720 | -
PSSAAI17: anteisoheptadecanoyl-CDPdiacylglycerol-serine O-phosphatidyltransferase | CDP-1,2-dianteisoheptadecanoylglycerol (14-methyl-hexadecanoyl, anteiso-C17) + L-serine => CMP + proton + Phosphatidylserine (14-methyl-hexadecanoyl, anteiso-C17) | cytosol | 2.7.8.8 | - | -
PSDAI17: anteisoheptadecanoyl-phosphatidylserine decarboxylase | proton + Phosphatidylserine (14-methyl-hexadecanoyl, anteiso-C17) => Carbon dioxide + Phosphatidylethanolamine (14-methyl-hexadecanoyl, anteiso-C17) | cytosol | 4.1.1.65 | - | -
G3PATI14: isotetradecanoyl-glycerol-3-phosphate O-acyltransferase | Glycerol 3-phosphate + proton + fa1coa,Iso-C14:0 CoA Isotetradecanoyl-CoA => 1-isotetradecanoyl-sn-glycerol 3-phosphate (12-methyl-tridecanoyl, iso-C14) + Coenzyme A | cytosol | 2.3.1.15 | GMD5S_RS0209210 and GMD5S_RS0206590 | -
ACOAAGPATI14: isotetradecanoyl-1-acylglycerol-3-phosphate O-acyltransferase | 1-isotetradecanoyl-sn-glycerol 3-phosphate (12-methyl-tridecanoyl, iso-C14) + fa1coa,Iso-C14:0 CoA Isotetradecanoyl-CoA => Coenzyme A + proton + 1,2-diisotetradecanoyl-sn-glycerol 3-phosphate (12-methyl-tridecanoyl, iso-C14) | cytosol | 2.3.1.51 | GMD5S_RS0206425 | -
DASYNI14: isotetradecanoyl-phosphatidate cytidylyltransferase | CTP + proton + 1,2-diisotetradecanoyl-sn-glycerol 3-phosphate (12-methyl-tridecanoyl, iso-C14) => CDP-1,2-diisotetradecanoylglycerol (12-methyl-tridecanoyl, iso-C14) + Diphosphate | cytosol | 2.7.7.41 | GMD5S_RS0200885 | -
PGSAI14: isotetradecanoyl-CDPdiacylglycerolsn-glycerol-3-phosphate 3-phosphatidyltransferase | CDP-1,2-diisotetradecanoylglycerol (12-methyl-tridecanoyl, iso-C14) + Glycerol 3-phosphate => CMP + proton + Phosphatidylglycerophosphate (12-methyltridecanoyl, iso-C14) | cytosol | 2.7.8.5 | GMD5S_RS0208685 | -
PGPPI14: isotetradecanoyl-Phosphatidylglycerophosphate phosphohydrolase | Water + Phosphatidylglycerophosphate (12-methyltridecanoyl, iso-C14) => Phosphatidylglycerol (12-methyltridecanoyl, iso-C14) + hydrogenphosphate | cytosol | 3.1.3.27 | GMD5S_RS0200720 | -
G3PATI15: isopentadecanoyl-glycerol-3-phosphate O-acyltransferase | Glycerol 3-phosphate + proton + fa3coa,Iso-C15:0 CoA Isopentadecanoyl-CoA => 1-isopentadecanoyl-sn-glycerol 3-phosphate (13-methyl-tetradecanoyl, iso-C15) + Coenzyme A | cytosol | 2.3.1.15 | GMD5S_RS0206590 and GMD5S_RS0209210 | -
ACOAAGPATI15: isopentadecanoyl-1-acylglycerol-3-phosphate O-acyltransferase | 1-isopentadecanoyl-sn-glycerol 3-phosphate (13-methyl-tetradecanoyl, iso-C15) + fa3coa,Iso-C15:0 CoA Isopentadecanoyl-CoA => Coenzyme A + proton + 1,2-diisopentadecanoyl-sn-glycerol 3-phosphate (13-methyl-tetradecanoyl, iso-C15) | cytosol | 2.3.1.51 | GMD5S_RS0206425 | -
DASYNI15: isopentadecanoyl-phosphatidate cytidylyltransferase | CTP + proton + 1,2-diisopentadecanoyl-sn-glycerol 3-phosphate (13-methyl-tetradecanoyl, iso-C15) => CDP-1,2-diisopentadecanoylglycerol (13-methyl-tetradecanoyl, iso-C15) + Diphosphate | cytosol | 2.7.7.41 | GMD5S_RS0200885 | -
PGSAI15: isopentadecanoyl-CDPdiacylglycerolsn-glycerol-3-phosphate 3-phosphatidyltransferase | CDP-1,2-diisopentadecanoylglycerol (13-methyl-tetradecanoyl, iso-C15) + Glycerol 3-phosphate => CMP + proton + Phosphatidylglycerophosphate (13-methyltetradecanoyl, iso-C15) | cytosol | 2.7.8.5 | GMD5S_RS0208685 | -
PGPPI15: isopentadecanoyl-Phosphatidylglycerophosphate phosphohydrolase | Water + Phosphatidylglycerophosphate (13-methyltetradecanoyl, iso-C15) => Phosphatidylglycerol (13-methyltetradecanoyl, iso-C15) + hydrogenphosphate | cytosol | 3.1.3.27 | GMD5S_RS0200720 | -
G3PATI16: isohexadecanoyl-glycerol-3-phosphate O-acyltransferase | Glycerol 3-phosphate + proton + fa6coa,Iso-C16:0 CoA Isohexadecanoyl-CoA => 1-isohexadecanoyl-sn-glycerol 3-phosphate (14-methyl-pentadecanoyl, iso-C16) + Coenzyme A | cytosol | 2.3.1.15 | GMD5S_RS0209210 and GMD5S_RS0206590 | -
ACOAAGPATI16: isohexadecanoyl-1-acylglycerol-3-phosphate O-acyltransferase | 1-isohexadecanoyl-sn-glycerol 3-phosphate (14-methyl-pentadecanoyl, iso-C16) + fa6coa,Iso-C16:0 CoA Isohexadecanoyl-CoA => Coenzyme A + proton + 1,2-diisohexadecanoyl-sn-glycerol 3-phosphate (14-methyl-pentadecanoyl, iso-C16) | cytosol | 2.3.1.51 | GMD5S_RS0206425 | -
DASYNI16: isohexadecanoyl-phosphatidate cytidylyltransferase | CTP + proton + 1,2-diisohexadecanoyl-sn-glycerol 3-phosphate (14-methyl-pentadecanoyl, iso-C16) => CDP-1,2-diisohexadecanoylglycerol (14-methyl-pentadecanoyl, iso-C16) + Diphosphate | cytosol | 2.7.7.41 | GMD5S_RS0200885 | -
PGSAI16: isohexadecanoyl-CDPdiacylglycerolsn-glycerol-3-phosphate 3-phosphatidyltransferase | CDP-1,2-diisohexadecanoylglycerol (14-methyl-pentadecanoyl, iso-C16) + Glycerol 3-phosphate => CMP + proton + Phosphatidylglycerophosphate (14-methylpentadecanoyl, iso-C16) | cytosol | 2.7.8.5 | GMD5S_RS0208685 | -
PGPPI16: isohexadecanoyl-Phosphatidylglycerophosphate phosphohydrolase | Water + Phosphatidylglycerophosphate (14-methylpentadecanoyl, iso-C16) => Phosphatidylglycerol (14-methylpentadecanoyl, iso-C16) + hydrogenphosphate | cytosol | 3.1.3.27 | GMD5S_RS0200720 | -
G3PATI17: isoheptadecanoyl-glycerol-3-phosphate O-acyltransferase | Glycerol 3-phosphate + fa11coa, Iso-C17:0 CoA Isoheptadecanoyl-CoA => 1-isoheptadecanoyl-sn-glycerol 3-phosphate (15-methyl-hexadecanoyl, iso-C17) + Coenzyme A | cytosol | 2.3.1.15 | GMD5S_RS0209210 and GMD5S_RS0206590 | -
ACOAAGPATI17: isoheptadecanoyl-1-acylglycerol-3-phosphate O-acyltransferase | 1-isoheptadecanoyl-sn-glycerol 3-phosphate (15-methyl-hexadecanoyl, iso-C17) + fa11coa, Iso-C17:0 CoA Isoheptadecanoyl-CoA => Coenzyme A + 1,2-diisoheptadecanoyl-sn-glycerol 3-phosphate (15-methyl-hexadecanoyl, iso-C17) | cytosol | 2.3.1.51 | GMD5S_RS0206425 | -
DASYNI17: isoheptadecanoyl-phosphatidate cytidylyltransferase | CTP + proton + 1,2-diisoheptadecanoyl-sn-glycerol 3-phosphate (15-methyl-hexadecanoyl, iso-C17) => CDP-1,2-diisoheptadecanoylglycerol (15-methyl-hexadecanoyl, iso-C17) + Diphosphate | cytosol | 2.7.7.41 | GMD5S_RS0200885 | -
PGSAI17: isoheptadecanoyl-CDPdiacylglycerolsn-glycerol-3-phosphate 3-phosphatidyltransferase | CDP-1,2-diisoheptadecanoylglycerol (15-methyl-hexadecanoyl, iso-C17) + Glycerol 3-phosphate => CMP + proton + Phosphatidylglycerophosphate (15-methyl-hexadecanoyl, iso-C17) | cytosol | 2.7.8.5 | GMD5S_RS0208685 | -
PGPPI17: isoheptadecanoyl-Phosphatidylglycerophosphate phosphohydrolase | Water + Phosphatidylglycerophosphate (15-methyl-hexadecanoyl, iso-C17) => Phosphatidylglycerol (15-methyl-hexadecanoyl, iso-C17) + hydrogenphosphate | cytosol | 3.1.3.27 | GMD5S_RS0200720 | -
PSSAI17: isoheptadecanoyl-CDPdiacylglycerol-serine O-phosphatidyltransferase | CDP-1,2-diisoheptadecanoylglycerol (15-methyl-hexadecanoyl, iso-C17) + L-serine => CMP + proton + Phosphatidylserine (15-methyl-hexadecanoyl, iso-C17) | cytosol | 2.7.8.8 | - | -
PSDI17: isoheptadecanoyl-phosphatidylserine decarboxylase | proton + Phosphatidylserine (15-methyl-hexadecanoyl, iso-C17) => Carbon dioxide + Phosphatidylethanolamine (15-methyl-hexadecanoyl, iso-C17) | cytosol | 4.1.1.65 | - | -
G3PCT: glycerol-3-phosphate cytidylyltransferase | CTP + Glycerol 3-phosphate + proton => CDPglycerol + Diphosphate | cytosol | 2.7.7.39 | - | -
G3PD1: Glycerol-3-Phosphate Dehydrogenase (NAD) | Glycerol 3-phosphate + Nicotinamide adenine dinucleotide <=> Dihydroxyacetone phosphate + proton + Nicotinamide adenine dinucleotide - reduced | cytosol | 1.1.1.94 | GMD5S_RS0206870 | -
G3PD2: glycerol-3-phosphate dehydrogenase (NADP) | Glycerol 3-phosphate + Nicotinamide adenine dinucleotide phosphate => Dihydroxyacetone phosphate + proton + Nicotinamide adenine dinucleotide phosphate - reduced | cytosol | 1.1.1.94 | GMD5S_RS0206870 | -
G3PO: glycerol 3 phosphate oxidase | Glycerol 3-phosphate + O2 => Dihydroxyacetone phosphate + Hydrogen peroxide | cytosol | 1.1.3.21 | GMD5S_RS0207570 | -
APAT: apolipoprotein N acyl transferase | Acetyl-CoA + Water + 2,3,4,5-Tetrahydrodipicolinate <=> N Acetyl L 2 amino 6 oxopimelate + Coenzyme A | cytosol | 2.3.1.- | GMD5S_RS0206895 | -
DAGK120: diacylglycerol kinase (n-C12:0) | 1,2-Diacyl-sn-glycerol (didodecanoyl, n-C12:0) + ATP => ADP + proton + 1,2-didodecanoyl-sn-glycerol 3-phosphate | cytosol | 2.7.1.107 | GMD5S_RS0203970 | -
DAGK140: diacylglycerol kinase (n-C14:0) | 1,2-Diacyl-sn-glycerol (ditetradecanoyl, n-C14:0) + ATP => ADP + proton + 1,2-ditetradecanoyl-sn-glycerol 3-phosphate | cytosol | 2.7.1.107 | GMD5S_RS0203970 | -
DAGK141: diacylglycerol kinase (n-C14:1) | 1,2-Diacyl-sn-glycerol (ditetradec-7-enoyl, n-C14:1) + ATP => ADP + proton + 1,2-ditetradec-7-enoyl-sn-glycerol 3-phosphate | cytosol | 2.7.1.107 | GMD5S_RS0203970 | -
DAGK160: diacylglycerol kinase (n-C16:0) | 1,2-Diacyl-sn-glycerol (dihexadecanoyl, n-C16:0) + ATP => ADP + proton + 1,2-dihexadecanoyl-sn-glycerol 3-phosphate | cytosol | 2.7.1.107 | GMD5S_RS0203970 | -
DAGK161: diacylglycerol kinase (n-C16:1) | 1,2-Diacyl-sn-glycerol (dihexadec-9-enoyl, n-C16:1) + ATP => ADP + proton + 1,2-dihexadec-9-enoyl-sn-glycerol 3-phosphate | cytosol | 2.7.1.107 | GMD5S_RS0203970 | -
DAGK180: diacylglycerol kinase (n-C18:0) | 1,2-Diacyl-sn-glycerol (dioctadecanoyl, n-C18:0) + ATP => ADP + proton + 1,2-dioctadecanoyl-sn-glycerol 3-phosphate | cytosol | 2.7.1.107 | GMD5S_RS0203970 | -
DAGK181: diacylglycerol kinase (n-C18:1) | 1,2-Diacyl-sn-glycerol (dioctadec-11-enoyl, n-C18:1) + ATP => ADP + proton + 1,2-dioctadec-11-enoyl-sn-glycerol 3-phosphate | cytosol | 2.7.1.107 | GMD5S_RS0203970 | -
GPDDA1: Glycerophosphodiester Phosphodiesterase (Glycerophosphocholine) | sn-Glycero-3-phosphocholine + Water => Choline + Glycerol 3-phosphate + proton | cytosol | 3.1.4.2, 3.1.4.46 | GMD5S_RS0205370 | -
GPDDA2: Glycerophosphodiester phosphodiesterase (Glycerophosphoethanolamine) | sn-Glycero-3-phosphoethanolamine + Water => Ethanolamine + Glycerol 3-phosphate + proton | cytosol | 3.1.4.46 | GMD5S_RS0205370 | -
GPDDA4: Glycerophosphodiester phosphodiesterase (Glycerophosphoglycerol) | Glycerophosphoglycerol + Water => Glycerol 3-phosphate + Glycerol + proton | cytosol | 3.1.4.46 | GMD5S_RS0205370 | -
IAHDGK: anteisoheptadecanoyl-Diacylglycerol kinase | 1,2-Dianteisoheptadecanoyl-sn-glycerol + ATP => ADP + proton + 1,2-dianteisoheptadecanoyl-sn-glycerol 3-phosphate (14-methyl-hexadecanoyl, anteiso-C17) | cytosol | 2.7.1.107 | GMD5S_RS0203970 | -
IAPDGK: anteisopentadecanoyl-Diacylglycerol kinase | 1,2-Dianteisopentadecanoyl-sn-glycerol + ATP => ADP + proton + 1,2-dianteisopentadecanoyl-sn-glycerol 3-phosphate (12-methyl-tetradecanoyl, anteiso-C15) | cytosol | 2.7.1.107 | GMD5S_RS0203970 | -
IHDGK: isoheptadecanoyl-Diacylglycerol kinase | 1,2-Diisoheptadecanoyl-sn-glycerol + ATP => ADP + proton + 1,2-diisoheptadecanoyl-sn-glycerol 3-phosphate (15-methyl-hexadecanoyl, iso-C17) | cytosol | 2.7.1.107 | GMD5S_RS0203970 | -
IHXDGK: isohexadecanoyl-Diacylglycerol kinase | 1,2-Diisohexadecanoyl-sn-glycerol + ATP => ADP + proton + 1,2-diisohexadecanoyl-sn-glycerol 3-phosphate (14-methyl-pentadecanoyl, iso-C16) | cytosol | 2.7.1.107 | GMD5S_RS0203970 | -
IPDGK: isopentadecanoyl-Diacylglycerol kinase | 1,2-Diisopentadecanoyl-sn-glycerol + ATP => ADP + proton + 1,2-diisopentadecanoyl-sn-glycerol 3-phosphate (13-methyl-tetradecanoyl, iso-C15) | cytosol | 2.7.1.107 | GMD5S_RS0203970 | -
ITDGK: isotetradecanoyl-Diacylglycerol kinase | 1,2-Diisotetradecanoyl-sn-glycerol + ATP => ADP + proton + 1,2-diisotetradecanoyl-sn-glycerol 3-phosphate (12-methyl-tridecanoyl, iso-C14) | cytosol | 2.7.1.107 | GMD5S_RS0203970 | -